One subsystem of AGORA2 Escherichia coli KTE55, a genome-scale metabolic model of Escherichia coli KTE55, version 2.01: 3 reactions and 8 genes.

1. Superoxide Dismutase, EC 1.15.1.1
   2 H+ + 2 superoxide => Hydrogen peroxide + O2  (cytosol)
   Genes: A1SI_RS00350 or (WP_000007283.1 or A1SI_RS12540) or A1SI_RS12585

2. hydrogen peroxide reductase (thioredoxin), EC 1.11.1.7
   Hydrogen peroxide + Reduced thioredoxin => 2 H2O + Oxidized thioredoxin  (cytosol)
   Genes: WP_001267176.1 or A1SI_RS01050

3. Hydrogen-Peroxide:Hydrogen-Peroxide Oxidoreductase Ec:1.11.1.6
   2 Hydrogen peroxide => 2 H2O + O2  (cytosol)
   Genes: (A1SI_RS00160 or A1SI_RS12170) or (A1SI_RS12170 or A1SI_RS00160)

Genes: A1SI_RS00350, WP_000007283.1, A1SI_RS12540, A1SI_RS12585, WP_001267176.1, A1SI_RS01050, A1SI_RS00160, A1SI_RS12170

Subsystem: ROS detoxification